Nitrogen cycle - Wenyingzhuangia fucanilytica
KEGG pathway wfu01310
Organism: Wenyingzhuangia fucanilytica (Prokaryotes > Bacteria > Bacteroidota > Wenyingzhuangia)
The steps and any description are KEGG's general ones. This genome's genes are matched to them by orthology.
Class: Pathway map

[Dissimilatory nitrate reduction, nitrate => ammonia (module M00530, complete in this genome)]
1. Nitrate => Nitrite. Nitrite + Acceptor + H2O <=> Nitrate + Reduced acceptor (R00798, EC 1.7.99.-). Catalysed by nitrate reductase (cytochrome): AXE80_01420; nitrate reductase (cytochrome), electron transfer subunit: AXE80_01415. Alternatively: 2 Ferrocytochrome + Nitrate <=> 2 Ferricytochrome + Nitrite + H2O (R03071, EC 1.9.6.1). Catalysed by nitrate reductase (cytochrome): AXE80_01420.
2. Nitrite => Ammonia. Ammonia + 3 NAD+ + 2 H2O <=> Nitrite + 3 NADH + 3 H+ (R00787, EC 1.7.1.15). Catalysed by nitrite reductase (NADH) large subunit: AXE80_01485; nitrite reductase (NADH) small subunit: AXE80_01490.

[Denitrification, nitrate => nitrogen (module M00529, partly present)]
1. Nitrate => Nitrite. Reaction R00798 (AXE80_01420, AXE80_01415), as in step 1 of module M00530.
- Alternative to step 1: Nitrate => Nitrite. Reaction R03071 (AXE80_01420), as in step 1 of module M00530.
2. Nitrite => Nitric oxide. Nitric oxide + H2O + Ferricytochrome c <=> Nitrite + Ferrocytochrome c + H+ (R00783, EC 1.7.2.1). Catalysed by nitrite reductase (NO-forming): AXE80_10250. Alternatively: Nitric oxide + H2O + Oxidized azurin <=> Nitrite + Reduced azurin + H+ (R00785, EC 1.7.2.1). Catalysed by nitrite reductase (NO-forming): AXE80_10250.
3. Nitric oxide => Nitrous oxide. 2 Nitric oxide + 2 Ferrocytochrome c + 2 H+ <=> Nitrous oxide + 2 Ferricytochrome c + H2O (R00294, EC 1.7.2.5). Catalysed by nitric oxide reductase subunit B: AXE80_09250.
4. Nitrous oxide => Nitrogen. Reaction R02804. No gene is listed for this step.

[Further reactions]
- Nitrate => Nitrite. Nitrite + H2O + 2 Oxidized ferredoxin <=> Nitrate + 2 Reduced ferredoxin (R00791, EC 1.7.7.2). Catalysed by ferredoxin-nitrate reductase: AXE80_01395.

[Modules complete in this genome]
- Dissimilatory nitrate reduction, nitrate => ammonia (M00530)
